Vitamin B6 metabolism in Staphylococcus hominis subsp hominis ZBW5
Subsystem of AGORA2 Staphylococcus hominis subsp hominis ZBW5, a genome-scale metabolic model of Staphylococcus hominis subsp hominis ZBW5, version 2.01. It holds 7 reactions and 10 genes.

1. 4-Hydroxy-L-threonine synthase (4HTHRS), EC 4.2.3.1
   H2O + O-Phospho-4-hydroxy-L-threonine => 4-Hydroxy-L-threonine + phosphate  (cytosol)
   Genes: A11W_RS0100785 or WP_017174657.1

2. Erythrose 4-phosphate dehydrogenase (E4PD), EC 1.2.1.72
   D-Erythrose 4-phosphate + H2O + NAD+ <=> 4-Phospho-D-erythronate + 2 H+ + NADH  (cytosol)
   Genes: 1185421.3.1664.peg

3. Erythronate 4-phosphate (4per) dehydrogenase (PERD), EC 1.1.1.290
   4-Phospho-D-erythronate + NAD+ <=> H+ + NADH + 2-Oxo-3-hydroxy-4-phosphobutanoate  (cytosol)
   Genes: 1185421.3.1904_4.peg or 1185421.3.808_4.peg

4. Pyridoxine biosynthesis glutamine amidotransferase (PLPS), EC 2.4.2.-
   Glyceraldehyde 3-phosphate + L-glutamine + D-ribulose 5-phosphate(2-) => L-glutamate + 3 H2O + H+ + phosphate + Pyridoxal 5-phosphate  (cytosol)
   Genes: A11W_RS0104670 or A11W_RS0104665

5. Pyridoxamine Kinase (PYDAMK), EC 2.7.1.35
   ATP + Pyridoxamine => ADP + H+ + Pyridoxamine 5-phosphate  (cytosol)
   Genes: WP_017174658.1 or A11W_RS0100790

6. Pyridoxal Kinase (PYDXK), EC 2.7.1.35
   ATP + Pyridoxal => ADP + H+ + Pyridoxal 5-phosphate  (cytosol)
   Genes: 1185421.3.1839_12.peg

7. Pyridoxine Kinase (PYDXNK), EC 2.7.1.35
   ATP + Pyridoxine => ADP + H+ + Pyridoxine 5-phosphate  (cytosol)
   Genes: A11W_RS0100790 or WP_017174658.1

Genes: A11W_RS0100785, WP_017174657.1, 1185421.3.1664.peg, 1185421.3.1904_4.peg, 1185421.3.808_4.peg, A11W_RS0104670, A11W_RS0104665, WP_017174658.1, A11W_RS0100790, 1185421.3.1839_12.peg